ModelinRefCondition_pqh2_p (SystemsBioinformatics/cbmpy): Porphyrin and chlorophyll metabolism
Organism: an organism or community that the file does not name
19 reactions.
The model file names no subsystems; reactions are grouped by the subsystem or pathway that their identifiers have in BiGG, VMH, KEGG or MetaCyc, so a group may be only a fragment of its pathway.

1. precorrin-6A reductase (PC6AR), EC 1.3.1.54
   H+ + NADPH + Precorrin 6A → NADP+ + Precorrin 6B  (cytosol)

2. precorrin-6Y C5,15-methyltransferase (decarboxylating) (PC6YM), EC 2.1.1.132
   2 S-Adenosyl-L-methionine + Precorrin 6B → 2 H+ + CO2 + 2 S-Adenosyl-L-homocysteine + Precorrin 8  (cytosol)

3. Hydrogenobyrinate  <=> Hydrogenobyrinate a,c diamide (R05224)
   2 ATP + H2O + 2 L-Glutamine + Reduced ferredoxin + Hydrogenobyrinate → 2 ADP + H+ + Diphosphate + 2 L-Glutamate + Oxidized ferredoxin + Hydrogenobyrinate a,c diamide  (cytosol)

4. chlorophyll a synthase (CHPHYS), EC 2.5.1.62
   H+ + Chlorophyllide a + Phytyl diphosphate → Diphosphate + Chlorophyll a  (cytosol)

5. precorrin-2 C20-methyltransferase (PC20M), EC 2.1.1.130
   S-Adenosyl-L-methionine + dihydrosirohydrochlorin → H+ + S-Adenosyl-L-homocysteine + Precorrin 3 A  (cytosol)

6. Precorrin 3A + Oxygen <=> Precorrin 3B (R05217)
   H+ + 0.5 O2 + Precorrin 3 A → Precorrin 3B  (cytosol)

7. precorrin-3B C17-methyltransferase (PC17M), EC 2.1.1.131
   S-Adenosyl-L-methionine + Precorrin 3B → 3 H+ + S-Adenosyl-L-homocysteine + Precorrin 4  (cytosol)

8. precorrin-4 C11-methyltransferase (PC11M), EC 2.1.1.133
   S-Adenosyl-L-methionine + Precorrin 4 → H+ + S-Adenosyl-L-homocysteine + Precorrin 5  (cytosol)

9. cob(I)yrinic acid a,c-diamide adenosyltransferase (CYRDAAT), EC 2.5.1.17
   ATP + H+ + Cob(I)yrinate a,c diamide → Adenosyl cobyrinate diamide + Inorganic triphosphate  (cytosol)

10. uroporphyrinogen decarboxylase (uroporphyrinogen I) (UPPDC2), EC 4.1.1.37
   4 H+ + Uroporphyrinogen I → 4 CO2 + Coproporphyrinogen I  (cytosol)

11. Mg-protoporphyrin IX magnesium-lyase (MPML), EC 6.6.1.1
   ATP + H2O + Protoporphyrin + magnesium ⇌ ADP + 3 H+ + Phosphate + Magnesium protoporphyrin  (cytosol)

12. S-adenosyl-L-methionine_magnesium-protoporphyrin-IX O-methyltransferase (MPOMT), EC 2.1.1.11
   S-Adenosyl-L-methionine + Magnesium protoporphyrin → S-Adenosyl-L-homocysteine + Magnesium protoporphyrin monomethyl ester  (cytosol)

13. magnesium-protoporphyrin-IX 13-monomethyl ester,NADPH_h2o oxidoreductase (hydroxylating) (MPOMC2)
   H2O + NADP+ + Magnesium protoporphyrin monomethyl ester → H+ + NADPH + 13(1)-Hydroxy-magnesium-protoporphyrin IX 13-monomethyl ester  (cytosol)

14. magnesium-protoporphyrin-IX 13-monomethyl ester,NADPH_oxygen oxidoreductase (hydroxylating) (MPOMMM), EC 1.14.13.81
   H+ + O2 + NADPH + 13(1)-Hydroxy-magnesium-protoporphyrin IX 13-monomethyl ester → 2 H2O + NADP+ + 13(1)-Oxo-magnesium-protoporphyrin IX 13-monomethyl ester  (cytosol)

15. magnesium-protoporphyrin-IX 13-monomethyl ester NADPH_oxygen oxidoreductase (hydroxylating) (MPOMOR), EC 1.14.13.81
   H+ + O2 + NADPH + 13(1)-Oxo-magnesium-protoporphyrin IX 13-monomethyl ester → 2 H2O + NADP+ + Divinylprotochlorophyllide  (cytosol)

16. divinyl protochlorophyllide a 8-vinyl-reductase (DVOCHR), EC 1.3.1.75
   H+ + NADPH + Divinylprotochlorophyllide → NADP+ + Protochlorophyllide  (cytosol)

17. magnesium-protoporphyrin-IX 13-monomethyl ester,NADPH (MPOMOR2)
   NADP+ + 13(1)-Oxo-magnesium-protoporphyrin IX 13-monomethyl ester → H+ + NADPH + Divinylprotochlorophyllide  (cytosol)

18. magnesium-protoporphyrin-IX 13-monomethyl ester,NADPH (MPOMMM2)
   NADP+ + 13(1)-Hydroxy-magnesium-protoporphyrin IX 13-monomethyl ester → H+ + NADPH + 13(1)-Oxo-magnesium-protoporphyrin IX 13-monomethyl ester  (cytosol)

19. magnesium-protoporphyrin-IX 13-monomethyl ester,NADPH_oxygen oxidoreductase (hydroxylating) (MPOMC1), EC 1.14.13.81
   H+ + O2 + NADPH + Magnesium protoporphyrin monomethyl ester → H2O + NADP+ + 13(1)-Hydroxy-magnesium-protoporphyrin IX 13-monomethyl ester  (cytosol)